One subsystem of Parabacteroides johnsonii DSM 18315 (cgj-tang/MAMBO_MCMC_run), a genome-scale metabolic model of Parabacteroides johnsonii DSM 18315: 14 reactions and 17 genes.
The model file names no subsystems; reactions are grouped by the subsystem or pathway that their identifiers have in BiGG, VMH, KEGG or MetaCyc, so a group may be only a fragment of its pathway.

1. histidinol-phosphatase, EC 3.1.3.15
   H2O + L-Histidinol phosphate → L-Histidinol + phosphate  (cytosol)
   Genes: 537006.5.peg.11 [g355] or 537006.5.peg.1278 [g356]

2. histidinol dehydrogenase, EC 1.1.1.23
   H2O + L-Histidinol + 2 NAD+ → 3 H+ + L-histidine + 2 NADH  (cytosol)
   Genes: 537006.5.peg.1276 [g353]

3. histidase, EC 4.3.1.3
   L-histidine → Ammonium + Urocanate  (cytosol)
   Genes: 0000000.0.peg.3433 [g352]

4. Urocanase, EC 2.7.4.14
   H2O + Urocanate → 4-Imidazolone-5-propanoate  (cytosol)
   Genes: 0000000.0.peg.3438 [g668]

5. Imidazolonepropionase, EC 3.5.2, 3.5.2.7
   4-Imidazolone-5-propanoate + H2O → N-Formimidoyl-L-glutamate + H+  (cytosol)
   Genes: (0000000.0.peg.3435 [g393] and 0000000.0.peg.3436 [g394]) or 0000000.0.peg.3857 [g395]

6. L-histidinol:NAD+ oxidoreductase
   L-Histidinol + NAD+ ⇌ H+ + L-Histidinal + NADH  (cytosol)
   Genes: 0000000.0.peg.1276 [g354]

7. L-histidinal:NAD+ oxidoreductase
   H2O + L-Histidinal + NAD+ → 2 H+ + L-histidine + NADH  (cytosol)
   Genes: 0000000.0.peg.1276 [g354]

8. phosphoribosylpyrophosphate synthetase, EC 2.7.6.1
   ATP + alpha-D-Ribose 5-phosphate ⇌ AMP + H+ + 5-Phospho-alpha-D-ribose 1-diphosphate  (cytosol)
   Genes: 0000000.0.peg.3298 [g560]

9. ATP phosphoribosyltransferase, EC 2.4.2.17
   ATP + 5-Phospho-alpha-D-ribose 1-diphosphate → Diphosphate + 1-(5-Phosphoribosyl)-ATP  (cytosol)
   Genes: 537006.5.peg.1275 [g134]

10. phosphoribosyl-ATP pyrophosphatase, EC 3.6.1.31
   H2O + 1-(5-Phosphoribosyl)-ATP → H+ + Diphosphate + 1-(5-Phosphoribosyl)-AMP  (cytosol)
   Genes: 0000000.0.peg.2630 [g553]

11. phosphoribosyl-AMP cyclohydrolase, EC 3.5.4.19
   H2O + 1-(5-Phosphoribosyl)-AMP → 1-(5-Phosphoribosyl)-5-[(5-phosphoribosylamino)methylideneamino]imidazole-4-carboxamide  (cytosol)
   Genes: 0000000.0.peg.2630 [g553]

12. 1-(5-phosphoribosyl)-5-[(5-phosphoribosylamino)methylideneamino)imidazole-4-carboxamide isomerase, EC 5.3.1.16
   1-(5-Phosphoribosyl)-5-[(5-phosphoribosylamino)methylideneamino]imidazole-4-carboxamide ⇌ 5-[(5-phospho-1-deoxyribulos-1-ylamino)methylideneamino]-1-(5-phosphoribosyl)imidazole-4-carboxamide  (cytosol)
   Genes: 0000000.0.peg.2628 [g556]

13. Imidazole-glycerol-3-phosphate synthase, EC 2.4.2.-
   L-glutamine + 5-[(5-phospho-1-deoxyribulos-1-ylamino)methylideneamino]-1-(5-phosphoribosyl)imidazole-4-carboxamide → 5-Amino-1-(5-Phospho-D-ribosyl)imidazole-4-carboxamide + D-erythro-1-(Imidazol-4-yl)glycerol 3-phosphate + L-glutamate(1-) + H+  (cytosol)
   Genes: 537006.5.peg.2240 [g333] or 537006.5.peg.2241 [g334] or 537006.5.peg.2627 [g376] or 537006.5.peg.2751 [g335]

14. imidazoleglycerol-phosphate dehydratase, EC 4.2.1.19
   D-erythro-1-(Imidazol-4-yl)glycerol 3-phosphate → H2O + 3-(Imidazol-4-yl)-2-oxopropyl phosphate  (cytosol)
   Genes: 537006.5.peg.1278 [g356]

Genes: 537006.5.peg.1275, 0000000.0.peg.3433, 537006.5.peg.1276, 0000000.0.peg.1276, 537006.5.peg.11, 537006.5.peg.1278, 537006.5.peg.2240, 537006.5.peg.2241, 537006.5.peg.2627, 537006.5.peg.2751, 0000000.0.peg.3435, 0000000.0.peg.3436, 0000000.0.peg.3857, 0000000.0.peg.2630, 0000000.0.peg.2628, 0000000.0.peg.3298, 0000000.0.peg.3438

Subsystem: Histidine metabolism